One subsystem of KBase model GCF_000147695.2, a genome-scale metabolic model of Thermoanaerobacter wiegelii Rt8.B1: 46 reactions and 26 genes.
The model file names no subsystems; reactions are grouped by the subsystem or pathway that their identifiers have in BiGG, VMH, KEGG or MetaCyc, so a group may be only a fragment of its pathway.

1. ATP:AMP phosphotransferase, EC 2.7.4.3
   ATP + AMP + H+ ⇌ 2 ADP  (cytosol)
   Genes: THEWI_RS11175

2. 1-(5-Phospho-D-ribosyl)-5-amino-4-imidazolecarboxylate carboxy-lyase, EC 4.1.1.21
   H+ + 5'-Phosphoribosyl-4-carboxy-5-aminoimidazole → CO2 + AIR  (cytosol)
   Genes: THEWI_RS03290 or THEWI_RS03290

3. 2-(Formamido)-N1-(5-phosphoribosyl)acetamidine cyclo-ligase (ADP-forming), EC 6.3.3.1
   ATP + 5'-Phosphoribosylformylglycinamidine ⇌ ADP + Phosphate + H+ + AIR  (cytosol)
   Genes: THEWI_RS03320

4. 2'-Deoxyguanosine 5'-monophosphate phosphohydrolase, EC 3.1.3.5
   H2O + dGMP → Phosphate + Deoxyguanosine  (cytosol)
   Genes: THEWI_RS01960

5. Deoxyguanosine:orthophosphate ribosyltransferase, EC 2.4.2.1, 2.4.2.4
   Phosphate + Deoxyguanosine ⇌ Guanine + deoxyribose-1-phosphate  (cytosol)
   Genes: THEWI_RS08385

6. guanosine:phosphate alpha-D-ribosyltransferase, EC 2.4.2.1, 2.4.2.15
   Phosphate + Guanosine ⇌ Guanine + Ribose 1-phosphate  (cytosol)
   Genes: THEWI_RS08385

7. GMP:diphosphate 5-phospho-alpha-D-ribosyltransferase, EC 2.4.2.22, 2.4.2.7, 2.4.2.8
   PRPP + Guanine → PPi + H+ + GMP  (cytosol)
   Genes: THEWI_RS11670

8. Guanosine 5'-monophosphate phosphohydrolase, EC 3.1.3.5
   H2O + GMP → Phosphate + Guanosine  (cytosol)
   Genes: THEWI_RS01960

9. ATP:GMP phosphotransferase, EC 2.7.4.8
   ATP + H+ + GMP ⇌ ADP + GDP  (cytosol)
   Genes: THEWI_RS07285

10. inosine:phosphate alpha-D-ribosyltransferase, EC 2.4.2.1, 2.4.2.15
   Phosphate + Inosine ⇌ HYXN + Ribose 1-phosphate  (cytosol)
   Genes: THEWI_RS08385

11. IMP:diphosphate phospho-D-ribosyltransferase, EC 2.4.2.8
   PRPP + HYXN → PPi + H+ + IMP  (cytosol)
   Genes: THEWI_RS11670

12. IMP:L-aspartate ligase (GDP-forming), EC 6.3.4.4
   GTP + L-Aspartate + IMP → Phosphate + GDP + 2 H+ + Adenylosuccinate  (cytosol)
   Genes: THEWI_RS13300

13. N6-(1,2-dicarboxyethyl)AMP AMP-lyase (fumarate-forming), EC 4.3.2.2
   Adenylosuccinate ⇌ AMP + Fumarate  (cytosol)
   Genes: THEWI_RS06575

14. 1-(5'-Phosphoribosyl)-5-amino-4-(N-succinocarboxamide)-imidazole AMP-lyase, EC 4.3.2.2
   SAICAR ⇌ H+ + Fumarate + AICAR  (cytosol)
   Genes: THEWI_RS06575

15. 10-Formyltetrahydrofolate:5'-phosphoribosyl-5-amino-4-imidazolecarboxamide formyltransferase, EC 2.1.2.3
   10-Formyltetrahydrofolate + AICAR ⇌ Tetrahydrofolate + FAICAR  (cytosol)
   Genes: THEWI_RS03330

16. 10-Formyltetrahydrofolate:5'-phosphoribosylglycinamide formyltransferase, EC 2.1.2.2
   10-Formyltetrahydrofolate + GAR ⇌ H+ + Tetrahydrofolate + N-Formyl-GAR  (cytosol)
   Genes: THEWI_RS03325

17. 5'-Phosphoribosylformylglycinamide:L-glutamine amido-ligase (ADP-forming), EC 6.3.5.3
   H2O + ATP + L-Glutamine + N-Formyl-GAR → ADP + Phosphate + L-Glutamate + H+ + 5'-Phosphoribosylformylglycinamidine  (cytosol)
   Genes: THEWI_RS03310 and THEWI_RS03305 and THEWI_RS03300

18. IMP 1,2-hydrolase (decyclizing), EC 2.1.2.3, 3.5.4.10
   H2O + IMP ⇌ FAICAR  (cytosol)
   Genes: THEWI_RS03330

19. Inosine 5'-monophosphate phosphohydrolase, EC 3.1.3.5, 3.1.3.99
   H2O + IMP → Phosphate + Inosine  (cytosol)
   Genes: THEWI_RS01960

20. IMP:NAD+ oxidoreductase, EC 1.1.1.205
   H2O + NAD + IMP ⇌ NADH + H+ + XMP  (cytosol)
   Genes: THEWI_RS03275

21. Xanthosine 5'-phosphate phosphohydrolase, EC 3.1.3.5
   H2O + XMP → Phosphate + Xanthosine  (cytosol)
   Genes: THEWI_RS01960

22. Xanthosine:orthophosphate ribosyltransferase, EC 2.4.2.-, 2.4.2.1
   Phosphate + Xanthosine ⇌ XAN + Ribose 1-phosphate  (cytosol)
   Genes: THEWI_RS08385

23. XMP:pyrophosphate phosphoribosyltransferase, EC 2.4.2.22, 2.4.2.8
   PRPP + XAN → PPi + H+ + XMP  (cytosol)
   Genes: THEWI_RS11670

24. Xanthosine-5'-phosphate:L-glutamine amido-ligase (AMP-forming), EC 6.3.5.2
   H2O + ATP + L-Glutamine + XMP → PPi + AMP + L-Glutamate + 3 H+ + GMP  (cytosol)

25. Adenosine:phosphate alpha-D-ribosyltransferase, EC 2.4.2.1
   Phosphate + Adenosine ⇌ Adenine + Ribose 1-phosphate  (cytosol)
   Genes: THEWI_RS08385

26. AMP:diphosphate phospho-D-ribosyltransferase, EC 2.4.2.7, 2.4.2.8
   PRPP + Adenine → PPi + AMP + H+  (cytosol)
   Genes: THEWI_RS05820

27. Deoxyadenosine:orthophosphate ribosyltransferase, EC 2.4.2.1
   Phosphate + Deoxyadenosine ⇌ Adenine + deoxyribose-1-phosphate  (cytosol)
   Genes: THEWI_RS08385

28. Deoxyinosine:orthophosphate ribosyltransferase, EC 2.4.2.1, 2.4.2.4
   Phosphate + Deoxyinosine ⇌ HYXN + deoxyribose-1-phosphate  (cytosol)
   Genes: THEWI_RS08385

29. 2'-Deoxyguanosine 5'-triphosphate:oxydized-thioredoxin 2'-oxidoreductase, EC 1.17.4.2
   GTP + trdrd → H2O + dGTP + trdox  (cytosol)
   Genes: THEWI_RS09080

30. ATP:dGDP phosphotransferase, EC 2.7.4.6
   ATP + dGDP ⇌ ADP + dGTP  (cytosol)
   Genes: THEWI_RS04270

31. rxn04457
   5-Hydroxy-2-oxo-4-ureido-2,5-dihydro-1H-imidazole-5-carboxylate → CO2 + (R)-Allantoin  (cytosol)

32. 5-phosphoribosylamine:diphosphate phospho-alpha-D-ribosyltransferase (glutamate-amidating), EC 2.4.2.14
   H2O + L-Glutamine + PRPP → PPi + L-Glutamate + H+ + 5-Phosphoribosylamine  (cytosol)
   Genes: THEWI_RS03315

33. 5-Phospho-D-ribosylamine:glycine ligase (ADP-forming), EC 6.3.4.13
   ATP + Glycine + 5-Phosphoribosylamine → ADP + Phosphate + H+ + GAR  (cytosol)
   Genes: THEWI_RS03335

34. ATP:GDP phosphotransferase, EC 2.7.4.6
   ATP + GDP ⇌ ADP + GTP  (cytosol)
   Genes: THEWI_RS04270

35. Adenosine 5'-monophosphate phosphohydrolase, EC 3.1.3.5
   H2O + AMP → Phosphate + Adenosine  (cytosol)
   Genes: THEWI_RS01960

36. ATP:(d)GMP phosphotransferase, EC 2.7.4.12, 2.7.4.8
   ATP + H+ + dGMP ⇌ ADP + dGDP  (cytosol)
   Genes: THEWI_RS07285

37. 1-(5-Phosphoribosyl)-5-amino-4-carboxyimidazole:L-aspartate ligase (ADP-forming), EC 6.3.2.6
   ATP + L-Aspartate + 5'-Phosphoribosyl-4-carboxy-5-aminoimidazole → ADP + Phosphate + H+ + SAICAR  (cytosol)
   Genes: THEWI_RS03295

38. ATP:IDP phosphotransferase, EC 2.7.4.6
   ATP + IDP ⇌ ADP + ITP  (cytosol)
   Genes: THEWI_RS04270

39. ADPribose ribophosphohydrolase, EC 3.6.1.-, 3.6.1.13, 3.6.1.21
   H2O + ADPribose → AMP + 2 H+ + ribose-5-phosphate  (cytosol)
   Genes: THEWI_RS08715 and THEWI_RS06265

40. ATP:GTP 3'-diphosphotransferase, EC 2.7.6.5
   ATP + GTP ⇌ AMP + 2 H+ + Guanosine 5'-triphosphate,3'-diphosphate  (cytosol)
   Genes: THEWI_RS05825

41. ATP diphosphate-lyase (cyclizing; 3',5'-cyclic-AMP-forming), EC 4.6.1.1
   ATP → PPi + H+ + cAMP  (cytosol)
   Genes: THEWI_RS10350 or THEWI_RS10350

42. ATP:dAMP phosphotransferase, EC 2.7.4.11, 2.7.4.3
   ATP + H+ + dAMP ⇌ ADP + dADP  (cytosol)
   Genes: THEWI_RS11175

43. ATP:dADP phosphotransferase, EC 2.7.4.6
   ATP + dADP ⇌ ADP + dATP  (cytosol)
   Genes: THEWI_RS04270

44. 2'-Deoxyadenosine 5'-monophosphate phosphohydrolase, EC 3.1.3.5
   H2O + dAMP → Phosphate + Deoxyadenosine  (cytosol)
   Genes: THEWI_RS01960

45. ATP:carbamate phosphotransferase, EC 2.7.2.2
   ATP + CO2 + NH3 ⇌ ADP + 2 H+ + Carbamoylphosphate  (cytosol)
   Genes: THEWI_RS02970

46. 2'-Deoxyadenosine 5'-triphosphate:oxydized-thioredoxin 2'-oxidoreductase, EC 1.17.4.2
   ATP + trdrd → H2O + dATP + trdox  (cytosol)
   Genes: THEWI_RS09080

Subsystem: Purine metabolism